AGORA2 Escherichia coli 2864350: Tyrosine metabolism
Organism: Escherichia coli 2864350
18 reactions and 29 genes.

1. 3, 4-Dihydroxyphenylethyleneglycol:NAD+ Oxidoreductase (34DHOXPEGOX), EC 1.1.1.1
   3,4-Dihydroxymandelaldehyde + H+ + NADH ⇌ 3,4-Dihydroxyphenylethyleneglycol + NAD+  (cytosol)
   Genes: EC2864350_RS21315 or WP_000737352.1 or EC2864350_RS25320 or WP_000855625.1 or EC2864350_RS09030 or EC2864350_RS10115 or EC2864350_RS04010

2. 3-Hydroxyphenylacetate,NADH:oxygen oxidoreductase (3-hydroxylating) (3HPHACOX), EC 1.14.13.3
   3-Hydroxyphenylacetate + H+ + NADH + O2 → (3,4-dihydroxyphenyl)acetate + H2O + NAD+  (cytosol)
   Genes: EC2864350_RS25655

3. 3,4-dihydroxyphenylacetate 2,3-dioxygenase (DHPDO), EC 1.13.11.15
   (3,4-dihydroxyphenyl)acetate + O2 → 5-Carboxymethyl-2-hydroxymuconate semialdehyde + H+  (cytosol)
   Genes: (WP_000516990.1 or EC2864350_RS25685) or (EC2864350_RS25685 or WP_000516990.1)

4. 4 carboxy 2 hydroxymuconate 6 semialdehyde dehydrogenase (4C2HM6SADH), EC 1.1.1.312
   5-Carboxymethyl-2-hydroxymuconate semialdehyde + H2O + NAD+ → 5-Carboxymethyl-2-hydroxymuconate + 2 H+ + NADH  (cytosol)
   Genes: EC2864350_RS25690 or WP_000757510.1

5. 5 carboxymethyl 2 hydroxymuconate delta isomerase (5CM2HMUDI), EC 5.3.3.10
   5-Carboxymethyl-2-hydroxymuconate ⇌ 5-Carboxy-2-oxohept-3-enedioate  (cytosol)
   Genes: EC2864350_RS25680

6. 5 carboxy 2 oxohept 3 enedioate decarboxylation (5C2O3EDDC), EC 4.1.1.68
   5-Carboxy-2-oxohept-3-enedioate + H+ → 2-Hydroxyhepta-2-4-dienedioate + CO2  (cytosol)
   Genes: EC2864350_RS25695

7. 2-hydroxyhepta-2,4-diene-1,7-dioate isomerase (HHDDI), EC 4.1.1.68
   2-Hydroxyhepta-2-4-dienedioate ⇌ 2-Oxohept-3-ene-1,7-dioate  (cytosol)
   Genes: EC2864350_RS25695 or WP_000679075.1

8. 2-oxo-hept-3-ene-1,7-dioate hydratase (OHEDH), EC 4.2.1.-
   2-Oxohept-3-ene-1,7-dioate + H2O → 2,4-Dihydroxyhept-2-enedioate  (cytosol)
   Genes: WP_000459750.1 or EC2864350_RS25675

9. 2,4-dihydroxyhept-2-ene-1,7-dioic acid aldolase (DHEDAA), EC 4.1.2.52
   2,4-Dihydroxyhept-2-enedioate → Pyruvate + Succinic semialdehyde  (cytosol)
   Genes: EC2864350_RS25670

10. Arogenate dehydrogenase (NAD+) (L_AROND), EC 1.3.1.43
   L-Arogenate + NAD+ ⇌ CO2 + NADH + L-tyrosine  (cytosol)
   Genes: 1116025.3.3106_10_23.peg

11. 2-iminoacetate synthase (2IMZS)
   S-Adenosyl-L-methionine + NADPH + L-tyrosine ⇌ 5-Deoxyadenosine + H+ + Iminoglycine + L-methionine + NADP+ + p-Cresol  (cytosol)
   Genes: 1116025.3.4655.peg

12. Tyrosine Transaminase (TYRTA), EC 2.6.1.1, 2.6.1.5, 2.6.1.57, 2.6.1.9
   2-Oxoglutarate + L-tyrosine ⇌ 3-(4-hydroxyphenyl)pyruvate + L-glutamate  (cytosol)
   Genes: 1116025.3.1389_21.peg or 1116025.3.2531_20.peg or 1116025.3.4751_16.peg or 1116025.3.5036_21.peg

13. 4-Hydroxyphenylpyruvate:oxygen oxidoreductase (decarboxylating) (34HPPORdc)
   2 3-(4-hydroxyphenyl)pyruvate + O2 → 2 4-hydroxyphenylacetate + 2 CO2  (cytosol)
   Genes: WP_000815352.1

14. 4-hydroxyphenylacetate,nadh[c]:oxygen oxidoreductase (3-hydroxylating) (4HP34DHPD), EC 1.14.13.3
   4-hydroxyphenylacetate + H+ + NADH + O2 → (3,4-dihydroxyphenyl)acetate + H2O + NAD+  (cytosol)
   Genes: EC2864350_RS25655

15. 3-Maleylpyruvate cis-trans-isomerase (MPTI)
   Maleylpyruvate ⇌ 3-Fumarylpyruvate  (cytosol)
   Genes: WP_000861334.1 or WP_001402067.1

16. prephenate dehydrogenase (PPND), EC 1.3.1.12
   NAD+ + Prephenate → 3-(4-hydroxyphenyl)pyruvate + CO2 + NADH  (cytosol)
   Genes: 1116025.3.3106_10_23.peg

17. PrephenateNADP+ oxidoreductase(decarboxylating) (PPND2), EC 1.3.1.13
   NADP+ + Prephenate → 3-(4-hydroxyphenyl)pyruvate + CO2 + NADPH  (cytosol)
   Genes: EC2864350_RS15880

18. Tyramine:Oxygen Oxidoreductase (Deaminating) (Flavin-Containing) (Cytosol) (TYROXDAc), EC 1.4.3.21, 1.4.3.4, 1.4.9.2, 1.4.99.4
   H2O + O2 + Tyramine → (4-hydroxyphenyl)acetaldehyde + Hydrogen peroxide + Ammonium  (cytosol)
   Genes: EC2864350_RS09665

Genes: 1116025.3.4655.peg, EC2864350_RS21315, WP_000737352.1, EC2864350_RS25320, WP_000855625.1, EC2864350_RS09030, EC2864350_RS10115, EC2864350_RS04010, WP_000815352.1, EC2864350_RS25655, EC2864350_RS25690, WP_000757510.1, EC2864350_RS25695, EC2864350_RS25680, EC2864350_RS25670, WP_000516990.1, EC2864350_RS25685, WP_000679075.1, 1116025.3.3106_10_23.peg, WP_000861334.1, WP_001402067.1, WP_000459750.1, EC2864350_RS25675, EC2864350_RS15880, EC2864350_RS09665, 1116025.3.1389_21.peg, 1116025.3.2531_20.peg, 1116025.3.4751_16.peg, 1116025.3.5036_21.peg